Cardiolipin Biosynthesis CL(12:0/18:1(9Z)/18:1(9Z)/22:0) (PW008013)

Organism: Saccharomyces cerevisiae S288C
Source: YMDB

Reactions of these enzymes among the pathway's metabolites:
1. PA(12:0/18:1(9Z)) + Hydrogen Ion + Cytidine triphosphate => Pyrophosphate + CDP-DG(12:0/18:1(9Z)); enzyme: Phosphatidate cytidylyltransferase (CDS1), Phosphatidate cytidylyltransferase, mitochondrial (TAM41)
2. CDP-DG(12:0/18:1(9Z)) + Glycerol 3-phosphate => PGP(12:0/18:1(9Z)) + Hydrogen Ion + Cytidine monophosphate; enzyme: CDP-diacylglycerol--glycerol-3-phosphate 3-phosphatidyltransferase (PGS1)
3. PGP(12:0/18:1(9Z)) + Water => Phosphate + PG(12:0/18:1(9Z)); enzyme: Phosphatidylglycerophosphatase GEP4, mitochondrial (GEP4)
4. PG(12:0/18:1(9Z)) + CDP-DG(18:1(9Z)/22:0) => Cytidine monophosphate + Hydrogen Ion + CL(12:0/18:1(9Z)/18:1(9Z)/22:0); enzyme: Cardiolipin synthase (CRD1)
5. CL(12:0/18:1(9Z)/18:1(9Z)/22:0) => 1-MLCL(0:0/16:0/16:0/16:0); enzyme: Cld1p (N1P9W4)
6. 2-MLCL(16:0/16:0/16:0/0:0) => CL(12:0/18:1(9Z)/18:1(9Z)/22:0); enzyme: Taz1p (N1NWI7)

Proteins:
Probable 1-acyl-sn-glycerol-3-phosphate acyltransferase (SLC1, YDL052C, P33333); Glycerol-3-phosphate O-acyltransferase 1 (GPT1, YBL011W, P32784); Glycerol-3-phosphate O-acyltransferase 2 (GPT2, YKR067W, P36148); Lysophospholipid acyltransferase (ALE1, YOR175C, Q08548); CDP-diacylglycerol--glycerol-3-phosphate 3-phosphatidyltransferase (PGS1, YCL004W, P25578); Phosphatidate cytidylyltransferase (CDS1, YBR029C, P38221); Cardiolipin synthase (CRD1, YDL142C, Q07560); Lipase 5 (TGL5, YOR081C, Q12043); Lipase 4 (TGL4, YKR089C, P36165); Phosphatidylglycerophosphatase GEP4, mitochondrial (GEP4, YHR100C, P38812); Taz1p (N1NWI7); Cld1p (N1P9W4); Mitochondrial distribution and morphology protein 35 (MDM35, YKL053C-A, O60200); Mitochondrial distribution and morphology protein 10 (MDM10, YAL010C, P18409); Maintenance of mitochondrial morphology protein 1 (MMM1, YLL006W, P41800); Mitochondrial distribution and morphology protein 34 (MDM34, YGL219C, P53083); Phosphatidate cytidylyltransferase, mitochondrial (TAM41, YGR046W, P53230); Protein UPS1, mitochondrial (UPS1, YLR193C, Q05776); Lysophosphatidic acid:oleoyl-CoA acyltransferase 1 (LOA1, YPR139C, Q06508); Mitochondrial distribution and morphology protein 12 (MDM12, YOL009C, Q92328)

Metabolites:
Coenzyme A; Glycerol 3-phosphate; Pyrophosphate; LPA(16:0/0:0); Cytidine triphosphate; Palmityl-CoA; Dihydroxyacetone phosphate; Cytidine monophosphate; NADPH; NADP; hexadec-2-enoyl-CoA; palmitoyl-CoA; hydron; water; phosphate; PA(16:0/16:1(9Z)); CL(12:0/18:1(9Z)/18:1(9Z)/22:0); 1-MLCL(0:0/16:0/16:0/16:0); 2-MLCL(16:0/16:0/16:0/0:0); CDP-DG(12:0/18:1(9Z)); CDP-DG(18:1(9Z)/22:0); PA(12:0/18:1(9Z)); PGP(12:0/18:1(9Z)); PG(12:0/18:1(9Z)); Glycerone phosphate